AGORA2 Streptococcus mutans N66: Reactions with no subsystem
Organism: Streptococcus mutans N66
12 reactions and 14 genes.

reaction | equation | compartment | EC | gene rule | PMID
ATPS4: ATP synthase (four protons for one ATP) | ADP [cytosol] + 4 H+ [extracellular space] + phosphate [cytosol] => ATP [cytosol] + H2O [cytosol] + 3 H+ [cytosol] | several | 3.6.3.14 | SMU76_RS05680 and unknown genes and SMU76_RS05685 and unknown gene and SMU76_RS05670 and (SMU76_RS05690 or I6L88_RS02085 [WP_002262939.1]) and unknown gene and SMU76_RS05675 | -
CYTBD: cytochrome oxidase bd (ubiquinol-8: 2 protons) | 2 H+ [cytosol] + 0.5 O2 [cytosol] + Ubiquinol-8 [cytosol] => H2O [cytosol] + 2 H+ [extracellular space] + Ubiquinone-8 [cytosol] | several | 1.10.3.14 | SMU76_RS06105 and unknown genes and SMU76_RS06100 and unknown gene | -
FE2DH: Fe2 NAD oxidoreductase | 2 Fe2+ + H+ + NAD+ <=> 2 Fe3+ + NADH | cytosol | - | SMU76_RS04620 | -
bio1 | 0.0079397 10-Formyltetrahydrofolate + 0.0079397 2-Demethylmenaquinone 8 + 0.0079397 5-Methyltetrahydrofolate + 0.0079397 acyl carrier protein + 0.0018061 Peptidoglycan polymer (n subunits) + 0.0079397 Adenosylcobalamin + 0.0018061 Anteisoheptadecanoyllipoteichoic acid (n=24), linked, unsubstituted + 0.0018061 Anteisoheptadecanoyllipoteichoic acid (n=24), linked, N-acetyl-D-glucosamine + 0.0018061 Anteisoheptadecanoyllipoteichoic acid (n=24), linked, D-alanine substituted + 0.0018061 Anteisoheptadecanoyllipoteichoic acid (n=24), linked, glucose substituted + 0.26756 L-alanine + 0.0079397 S-Adenosyl-L-methionine + 0.1934 L-arginine + 0.14833 L-asparagine + 0.14833 L-aspartate + 41.2914 ATP + 0.0079397 calcium(2+) + 0.0079397 Chloride + 0.0085871 cardiolipin (tetraoctadecanoyl, n-C18:0) + 0.0085871 cardiolipin (14-methyl-hexadecanoyl, anteiso-C17) + 0.0085871 cardiolipin (15-methyl-hexadecanoyl, iso-C17) + 0.0079397 CoA + 0.0079397 Co2+ + 0.026124 CTP + 0.0079397 Cu2+ + 0.056954 L-cysteine + 0.016986 dATP + 0.0098908 dCTP + 0.0098908 dGTP + DNA replication + 0.016986 dTTP + 0.0079397 FAD + 0.0079397 Fe2+ + 0.0079397 Fe3+ + 0.261 L-glutamine + 0.261 L-glutamate + 0.40933 Glycine + 0.0018061 glycerol teichoic acid (n=45), linked, unsubstituted + 0.0018061 glycerol teichoic acid (n=45), linked, D-ala substituted + 0.0018061 glycerol teichoic acid (n=45), linked, glucose substituted + 0.0079397 Reduced glutathione + 0.042403 GTP + 41.257 H+ + 0.081948 L-histidine + 0.0018061 Isoheptadecanoyllipoteichoic acid (n=24), linked, unsubstituted + 0.0018061 Isoheptadecanoyllipoteichoic acid (n=24), linked, N-acetyl-D-glucosamine + 0.0018061 Isoheptadecanoyllipoteichoic acid (n=24), linked, D-alanine substituted + 0.0018061 Isoheptadecanoyllipoteichoic acid (n=24), linked, glucose substituted + 0.27043 L-isoleucine + 0.0079397 potassium + 0.34746 L-leucine + 0.3237 L-lysine + 0.1135 L-methionine + 0.0079397 magnesium + 0.0079397 Mn2+ + 0.0079397 Menaquinone 8 + 0.0079397 NAD+ + 0.0079397 NADP+ + 0.0085871 phosphatidylethanolamine (dioctadecanoyl, n-C18:0) + 0.0085871 Phosphatidylethanolamine (14-methyl-hexadecanoyl, anteiso-C17) + 0.0085871 Phosphatidylethanolamine (15-methyl-hexadecanoyl, iso-C17) + 0.0085871 Phosphatidylglycerol (dioctadecanoyl, n-C18:0) + 0.0085871 Phosphatidylglycerol (14-methyl-hexadecanoyl, anteiso-C17) + 0.0085871 Phosphatidylglycerol (15-methyl-hexadecanoyl, iso-C17) + 0.17619 L-phenylalanine + 0.0079397 Protoheme + 0.16103 L-proline + Protein biosynthesis + 0.0079397 Putrescine + 0.0079397 Pyridoxal 5-phosphate + 0.0079397 Ubiquinone-8 + 0.0079397 Riboflavin + RNA transcription + 0.21675 L-serine + 0.0079397 Siroheme + 0.0079397 sulfate + 0.0079397 Spermidine + 0.0018061 Stearoyllipoteichoic acid (n=24), linked, unsubstituted + 0.0018061 Stearoyllipoteichoic acid (n=24), linked, N-acetyl-D-glucosamine + 0.0018061 Stearoyllipoteichoic acid (n=24), linked, D-alanine substituted + 0.0018061 Stearoyllipoteichoic acid (n=24), linked, glucose substituted + 0.0018061 minor teichoic acid (acetylgalactosamine glucose phosphate, n=30) + 0.0079397 5,6,7,8-Tetrahydrofolate + 0.0079397 Thiamine diphosphate + 0.18684 L-threonine + 0.054496 L-tryptophan + 0.11104 L-tyrosine + 0.0018061 Undecaprenyl diphosphate + 0.028225 UTP + 0.30772 L-valine + 0.0079397 Zinc => 0.0072242 Peptidoglycan polymer (n-1 subunits) + 41.257 ADP + 0.0079397 apoprotein + Produced biomass + 0.0079397 Cobinamide + 0.0079397 5,6-Dimethylbenzimidazole + 45.354 H2O + 41.2491 phosphate + 0.1849 Diphosphate | cytosol | - | - | -
FLVRx: flavin reductase (NAD) | H+ + NADH + Riboflavin => NAD+ + Reduced riboflavin | cytosol | 1.5.1.36, 1.5.1.41 | SMU76_RS04760 | -
FRDOr: ferredoxin oxidoreductase | Reduced ferredoxin + NADP+ <=> Oxidized ferredoxin + H+ + NADPH | cytosol | 1.18.1.2 | WP_002262017.1 | -
NADH10: NADH dehydrogenase (menaquinone-8 & 0 protons) | H+ + Menaquinone 8 + NADH => Menaquinol 8 + NAD+ | cytosol | 1.6.5.3 | I6L88_RS06350 [WP_002262062.1] or WP_019322942.1 | -
NADH5: NADH dehydrogenase (ubiquinone-8 ) | H+ + NADH + Ubiquinone-8 => NAD+ + Ubiquinol-8 | cytosol | 1.6.5.3 | I6L88_RS06350 [WP_002262062.1] or WP_019322942.1 | -
NADH6: NADH dehydrogenase (ubiquinone-8 & 3.5 protons) | 4.5 H+ [cytosol] + NADH [cytosol] + Ubiquinone-8 [cytosol] => 3.5 H+ [extracellular space] + NAD+ [cytosol] + Ubiquinol-8 [cytosol] | several | 1.6.5.3 | WP_002262226.1 | -
NADH7: NADH dehydrogenase (menaquinone-8 & 2 protons) | 3 H+ [cytosol] + Menaquinone 8 [cytosol] + NADH [cytosol] => 2 H+ [extracellular space] + Menaquinol 8 [cytosol] + NAD+ [cytosol] | several | 1.6.5.3 | WP_002262226.1 | -
NADH8: NADH dehydrogenase (demethylmenaquinone-8 & 2.8 protons) | 2-Demethylmenaquinone 8 [cytosol] + 3.8 H+ [cytosol] + NADH [cytosol] => 2-Demethylmenaquinol 8 [cytosol] + 2.8 H+ [extracellular space] + NAD+ [cytosol] | several | 1.6.5.3 | WP_002262226.1 | -
NADH9: NADH dehydrogenase (demethylmenaquinone-8 & 0 protons) | 2-Demethylmenaquinone 8 + H+ + NADH => 2-Demethylmenaquinol 8 + NAD+ | cytosol | 1.6.5.3 | I6L88_RS06350 [WP_002262062.1] or WP_019322942.1 | -

Genes: SMU76_RS05680, SMU76_RS05685, SMU76_RS05670, SMU76_RS05690, I6L88_RS02085, SMU76_RS05675, SMU76_RS06105, SMU76_RS06100, SMU76_RS04620, SMU76_RS04760, WP_002262017.1, I6L88_RS06350, WP_019322942.1, WP_002262226.1